Folate biosynthesis - Synechococcus sp. KORDI-52
KEGG pathway synd00790
Organism: Synechococcus sp. KORDI-52 (Prokaryotes > Bacteria > Cyanobacteriota > Synechococcus)
Genes are placed on KEGG's reference pathway by orthology. The organism may not use every step.
Class: Metabolism > Metabolism of cofactors and vitamins

PreQ1 biosynthesis, GTP => 7-Aminomethyl-7-deazaguanine (module M00988, complete in this genome)
1. GTP => Formamidopyrimidine nucleoside triphosphate. GTP + H2O <=> Formamidopyrimidine nucleoside triphosphate (R00428, EC 3.5.4.16). Catalysed by GTP cyclohydrolase IA: KR52_13280.
2. Formamidopyrimidine nucleoside triphosphate => 2,5-Diaminopyrimidine nucleoside triphosphate. Formamidopyrimidine nucleoside triphosphate + H2O <=> 2,5-Diaminopyrimidine nucleoside triphosphate + Formate (R05046, EC 3.5.4.16). Catalysed by GTP cyclohydrolase IA: KR52_13280.
3. 2,5-Diaminopyrimidine nucleoside triphosphate <=> 2,5-Diamino-6-(5'-triphosphoryl-3',4'-trihydroxy-2'-oxopentyl)-amino-4-oxopyrimidine (R05048, EC 3.5.4.16). Catalysed by GTP cyclohydrolase IA: KR52_13280.
4. 2,5-Diamino-6-(5'-triphosphoryl-3',4'-trihydroxy-2'-oxopentyl)-amino-4-oxopyrimidine => 7,8-Dihydroneopterin 3'-triphosphate. 7,8-Dihydroneopterin 3'-triphosphate + H2O <=> 2,5-Diamino-6-(5'-triphosphoryl-3',4'-trihydroxy-2'-oxopentyl)-amino-4-oxopyrimidine (R04639, EC 3.5.4.16). Catalysed by GTP cyclohydrolase IA: KR52_13280.
5. 7,8-Dihydroneopterin 3'-triphosphate => 6-Carboxy-5,6,7,8-tetrahydropterin. 7,8-Dihydroneopterin 3'-triphosphate + H2O <=> 6-Carboxy-5,6,7,8-tetrahydropterin + Acetaldehyde + Triphosphate (R09959, EC 4.1.2.50). Catalysed by 6-pyruvoyltetrahydropterin/6-carboxytetrahydropterin synthase: KR52_04390.
6. 6-Carboxy-5,6,7,8-tetrahydropterin => 7-Carboxy-7-carbaguanine. 6-Carboxy-5,6,7,8-tetrahydropterin <=> 7-Carboxy-7-carbaguanine + Ammonia (R10002, EC 4.3.99.3). Catalysed by 7-carboxy-7-deazaguanine synthase: KR52_02965.
7. 7-Carboxy-7-carbaguanine => 7-Cyano-7-carbaguanine. 2 ATP + Ammonia + 7-Carboxy-7-carbaguanine <=> 2 AMP + 2 Diphosphate + 7-Cyano-7-carbaguanine (R09978, EC 6.3.4.20). Catalysed by 7-cyano-7-deazaguanine synthase: KR52_02955.
8. 7-Cyano-7-carbaguanine => 7-Aminomethyl-7-carbaguanine. 7-Aminomethyl-7-carbaguanine + 2 NADP+ <=> 7-Cyano-7-carbaguanine + 2 NADPH + 2 H+ (R07605, EC 1.7.1.13). Catalysed by 7-cyano-7-deazaguanine reductase: KR52_05045.

Molybdenum cofactor biosynthesis, GTP => molybdenum cofactor (module M00880, complete in this genome)
1. GTP => (8S)-3',8-Cyclo-7,8-dihydroguanosine 5'-triphosphate. GTP + S-Adenosyl-L-methionine + Reduced acceptor <=> (8S)-3',8-Cyclo-7,8-dihydroguanosine 5'-triphosphate + 5'-Deoxyadenosine + L-Methionine + Acceptor (R09394, EC 4.1.99.22). Catalysed by GTP 3',8-cyclase: KR52_02765.
2. (8S)-3',8-Cyclo-7,8-dihydroguanosine 5'-triphosphate => Precursor Z. (8S)-3',8-Cyclo-7,8-dihydroguanosine 5'-triphosphate + H2O <=> Precursor Z + Diphosphate (R11372, EC 4.6.1.17). Catalysed by cyclic pyranopterin monophosphate synthase: moaC (KR52_02730).
3. Precursor Z => Molybdopterin. Precursor Z + 2 Thiocarboxy-[sulfur-carrier protein] <=> Molybdopterin + 2 Sulfur-carrier protein (R09395, EC 2.8.1.12). Catalysed by molybdopterin synthase catalytic subunit: KR52_02710.
4. Molybdopterin => Adenylated molybdopterin. ATP + Molybdopterin <=> Diphosphate + Adenylated molybdopterin (R09726, EC 2.7.7.75). Catalysed by molybdopterin adenylyltransferase: KR52_02700.
5. Adenylated molybdopterin => Molybdoenzyme molybdenum cofactor. Adenylated molybdopterin + Molybdate <=> Molybdoenzyme molybdenum cofactor + AMP + H2O (R09735, EC 2.10.1.1). Catalysed by molybdopterin molybdotransferase: KR52_02725.

Tetrahydrofolate biosynthesis, GTP => THF (module M00126, partly present)
1. GTP => Formamidopyrimidine nucleoside triphosphate. Reaction R00428 (KR52_13280), as in step 1 of module M00988.
2. Formamidopyrimidine nucleoside triphosphate => 2,5-Diaminopyrimidine nucleoside triphosphate. Reaction R05046 (KR52_13280), as in step 2 of module M00988.
3. 2,5-Diaminopyrimidine nucleoside triphosphate => 2,5-Diamino-6-(5'-triphosphoryl-3',4'-trihydroxy-2'-oxopentyl)-amino-4-oxopyrimidine. Reaction R05048 (KR52_13280), as in step 3 of module M00988.
4. 2,5-Diamino-6-(5'-triphosphoryl-3',4'-trihydroxy-2'-oxopentyl)-amino-4-oxopyrimidine => 7,8-Dihydroneopterin 3'-triphosphate. Reaction R04639 (KR52_13280), as in step 4 of module M00988.
5. 7,8-Dihydroneopterin 3'-triphosphate => Dihydroneopterin phosphate. Reaction R04638. No gene is listed for this step.
6. Dihydroneopterin phosphate => 7,8-Dihydroneopterin. Reaction R04621. No gene is listed for this step.
7. 7,8-Dihydroneopterin => 6-(Hydroxymethyl)-7,8-dihydropterin. 7,8-Dihydroneopterin <=> Glycolaldehyde + 6-(Hydroxymethyl)-7,8-dihydropterin (R03504, EC 4.1.2.25). Catalysed by 7,8-dihydroneopterin aldolase/epimerase/oxygenase: KR52_11905.
8. 6-(Hydroxymethyl)-7,8-dihydropterin => 6-Hydroxymethyl-7,8-dihydropterin diphosphate. ATP + 6-(Hydroxymethyl)-7,8-dihydropterin <=> AMP + 6-Hydroxymethyl-7,8-dihydropterin diphosphate (R03503, EC 2.7.6.3). Catalysed by 2-amino-4-hydroxy-6-hydroxymethyldihydropteridine diphosphokinase: KR52_01435.
9. From the product of step 7: 6-(Hydroxymethyl)-7,8-dihydropterin => Dihydropteroate. 6-(Hydroxymethyl)-7,8-dihydropterin + 4-Aminobenzoate <=> Dihydropteroate + H2O (R03066, EC 2.5.1.15). Catalysed by dihydropteroate synthase: KR52_07305.
10. From the product of step 8: 6-Hydroxymethyl-7,8-dihydropterin diphosphate => Dihydropteroate. 6-Hydroxymethyl-7,8-dihydropterin diphosphate + 4-Aminobenzoate <=> Diphosphate + Dihydropteroate (R03067, EC 2.5.1.15). Catalysed by dihydropteroate synthase: KR52_07305.
11. Dihydropteroate => Dihydrofolate. ATP + Dihydropteroate + L-Glutamate <=> ADP + Orthophosphate + Dihydrofolate (R02237, EC 6.3.2.12, 6.3.2.17). Catalysed by dihydrofolate synthase / folylpolyglutamate synthase: KR52_12655.
12. Dihydrofolate <=> Tetrahydrofolate. Reaction R00936 or R00939. No gene is listed for this step.

Further reactions
GTP => 2,5-Diamino-6-(5-phospho-D-ribosylamino)pyrimidin-4(3H)-one. GTP + 4 H2O <=> Formate + 2,5-Diamino-6-(5-phospho-D-ribosylamino)pyrimidin-4(3H)-one + 2 Orthophosphate (R00425, EC 3.5.4.25). Catalysed by 3,4-dihydroxy 2-butanone 4-phosphate synthase / GTP cyclohydrolase II: KR52_09545.
7,8-Dihydroneopterin 3'-triphosphate => 6-Pyruvoyltetrahydropterin. 7,8-Dihydroneopterin 3'-triphosphate <=> 6-Pyruvoyltetrahydropterin + Triphosphate (R04286, EC 4.2.3.12). Catalysed by 6-pyruvoyltetrahydropterin/6-carboxytetrahydropterin synthase: KR52_04390.
7,8-Dihydroneopterin => 7,8-Dihydroxanthopterin. 7,8-Dihydroneopterin + Oxygen <=> 7,8-Dihydroxanthopterin + Formate + Glycolaldehyde (R11037, EC 1.13.11.81). Catalysed by 7,8-dihydroneopterin aldolase/epimerase/oxygenase: KR52_11905.
7,8-Dihydroneopterin <=> 7,8-Dihydromonapterin (R11073, EC 5.1.99.8). Catalysed by 7,8-dihydroneopterin aldolase/epimerase/oxygenase: KR52_11905.
Tetrahydrofolate <=> THF-L-glutamate. ATP + Tetrahydrofolate + L-Glutamate <=> ADP + Orthophosphate + THF-L-glutamate (R00942, EC 6.3.2.17). Catalysed by dihydrofolate synthase / folylpolyglutamate synthase: KR52_12655.
4a-Hydroxytetrahydrobiopterin => Dihydrobiopterin. 4a-Hydroxytetrahydrobiopterin <=> Dihydrobiopterin + H2O (R04734, EC 4.2.1.96). Catalysed by 4a-hydroxytetrahydrobiopterin dehydratase: KR52_13610.
Molybdoenzyme molybdenum cofactor => Guanylyl molybdenum cofactor. Molybdoenzyme molybdenum cofactor + GTP <=> Guanylyl molybdenum cofactor + Diphosphate (R11581, EC 2.7.7.77). Catalysed by molybdenum cofactor guanylyltransferase: KR52_02760.
Chorismate => 4-Amino-4-deoxychorismate. Chorismate + L-Glutamine <=> 4-Amino-4-deoxychorismate + L-Glutamate (R01716, EC 2.6.1.85). Catalysed by para-aminobenzoate synthetase component II: KR52_03845; para-aminobenzoate synthetase component I: KR52_02950.
THF-polyglutamate <=> THF-polyglutamate. ATP + THF-polyglutamate(n) + L-Glutamate <=> ADP + Orthophosphate + THF-polyglutamate(n+1) (R04241, EC 6.3.2.17). Catalysed by dihydrofolate synthase / folylpolyglutamate synthase: KR52_12655.

Modules complete in this genome
Molybdenum cofactor biosynthesis, GTP => molybdenum cofactor (M00880)
PreQ1 biosynthesis, GTP => 7-Aminomethyl-7-deazaguanine (M00988)
